One subsystem of Lactobacillus reuteri strain MD IIE-43 (Tjmoutinho/Lactobacillus), a genome-scale metabolic model of Limosilactobacillus reuteri: 18 reactions and 4 genes.
The model file names no subsystems; reactions are grouped by the subsystem or pathway that their identifiers have in BiGG, VMH, KEGG or MetaCyc, so a group may be only a fragment of its pathway.

reaction | equation | compartment | EC | gene rule | PMID
Dodecanoyl-[acyl-carrier protein]:malonyl-CoA C-acyltransferase(decarboxylating, oxoacyl- and enoyl-reducing) | NADH + 2 H+ + (2E)-Dodecenoyl-[acp] => NAD + Dodecanoyl-ACP | cytosol | 1.3.1.9, 2.3.1.86 | 1598_._283_._peg_._1551 | -
dodecanoyl-[acyl-carrier-protein]:malonyl-[acyl-carrier-protein] C-acyltransferase (decarboxylating) | Dodecanoyl-ACP + Malonyl-acyl-carrierprotein- => CO2 + 3-oxotetradecanoyl-acp + ACP | cytosol | 2.3.1.179, 2.3.1.180, 2.3.1.41 | 1598_._283_._peg_._1540 and 1598_._283_._peg_._1545 | -
[Acyl-carrier-protein] acetyltransferase | CoA + H+ + hexadecanoyl-acp <=> Palmitoyl-CoA + ACP | cytosol | - | 1598_._283_._peg_._1543 | -
Malonyl-CoA:[acyl-carrier-protein] S-malonyltransferase | H+ + Malonyl-CoA + ACP <=> CoA + Malonyl-acyl-carrierprotein- | cytosol | 2.3.1.39, 2.3.1.85, 2.3.1.86 | 1598_._283_._peg_._1543 | -
butyryl-[acyl-carrier protein]:malonyl-[acyl-carrier-protein] C-acyltransferase (decarboxylating) | Butyryl-ACP + Malonyl-acyl-carrierprotein- => CO2 + 3-Oxohexanoyl-[acp] + ACP | cytosol | 2.3.1.179, 2.3.1.180, 2.3.1.41 | 1598_._283_._peg_._1540 and 1598_._283_._peg_._1545 | -
acetyl-CoA:[acyl-carrier-protein] S-acetyltransferase | Acetyl-CoA + ACP <=> CoA + Acetyl-ACP | cytosol | 2.3.1.179, 2.3.1.180, 2.3.1.38 | 1598_._283_._peg_._1540 and 1598_._283_._peg_._1545 | -
Acyl-[acyl-carrier-protein]:malonyl-[acyl-carrier-protein] C-acyltransferase (decarboxylating) | Malonyl-acyl-carrierprotein- + Acetyl-ACP => CO2 + Acetoacetyl-ACP + ACP | cytosol | 2.3.1.179, 2.3.1.180, 2.3.1.41 | 1598_._283_._peg_._1540 and 1598_._283_._peg_._1545 | -
hexanoyl-[acyl-carrier protein]:malonyl-[acyl-carrier-protein] C-acyltransferase (decarboxylating) | H+ + Hexanoyl-ACP + Malonyl-acyl-carrierprotein- => CO2 + 3-oxooctanoyl-acp + ACP | cytosol | 2.3.1.179, 2.3.1.180, 2.3.1.41 | 1598_._283_._peg_._1540 and 1598_._283_._peg_._1545 | -
Decanoyl-[acyl-carrier protein]:malonyl-[acyl-carrier-protein] C-acyltransferase (decarboxylating) | Decanoyl-ACP + Malonyl-acyl-carrierprotein- => CO2 + 3-oxododecanoyl-acp + ACP | cytosol | 2.3.1.179, 2.3.1.180, 2.3.1.41 | 1598_._283_._peg_._1540 and 1598_._283_._peg_._1545 | -
Tetradecanoyl-[acyl-carrier protein]:malonyl-[acyl-carrier-protein] C-acyltransferase (decarboxylating) | Myristoyl-ACP + Malonyl-acyl-carrierprotein- => CO2 + 3-oxohexadecanoyl-acp + ACP | cytosol | 2.3.1.179, 2.3.1.180, 2.3.1.41 | 1598_._283_._peg_._1540 and 1598_._283_._peg_._1545 | -
Octanoyl-[acyl-carrier protein]:malonyl-[acyl-carrier-protein] C-acyltransferase (decarboxylating) | Octanoyl-ACP + Malonyl-acyl-carrierprotein- => CO2 + 3-oxodecanoyl-acp + ACP | cytosol | 2.3.1.179, 2.3.1.180, 2.3.1.41 | 1598_._283_._peg_._1540 and 1598_._283_._peg_._1545 | -
Decanoyl-[acyl-carrier protein]:malonyl-CoA C-acyltransferase(decarboxylating, oxoacyl- and enoyl-reducing) | NADH + 2 H+ + (2E)-Decenoyl-[acp] => NAD + Decanoyl-ACP | cytosol | 1.3.1.9, 2.3.1.86 | 1598_._283_._peg_._1551 | -
Butyryl-[acyl-carrier protein]:malonyl-CoA C-acyltransferase(decarboxylating, oxoacyl- and enoyl-reducing) | NADH + 2 H+ + But-2-enoyl-[acyl-carrier protein] => NAD + Butyryl-ACP | cytosol | 1.3.1.9, 2.3.1.86 | 1598_._283_._peg_._1551 | -
rxn07579 | NADH + H+ + (2E)-Octadecenoyl-[acp] <=> NAD + Stearoyl-[acyl-carrier protein] | cytosol | 1.3.1.-, 1.3.1.9 | 1598_._283_._peg_._1551 | -
Octanoyl-[acyl-carrier protein]:malonyl-CoA C-acyltransferase(decarboxylating, oxoacyl- and enoyl-reducing) | NADH + H+ + (2E)-Octenoyl-[acp] => NAD + Octanoyl-ACP | cytosol | 1.3.1.9, 2.3.1.86 | 1598_._283_._peg_._1551 | -
Hexadecanoyl-[acyl-carrier protein]:malonyl-CoA C-acyltransferase(decarboxylating, oxoacyl- and enoyl-reducing) | NADH + H+ + (2E)-Hexadecenoyl-[acp] => NAD + hexadecanoyl-acp | cytosol | 1.3.1.9, 2.3.1.86 | 1598_._283_._peg_._1551 | -
Tetradecanoyl-[acyl-carrier protein]:malonyl-CoA C-acyltransferase(decarboxylating, oxoacyl- and enoyl-reducing) | NADH + 2 H+ + (2E)-Tetradecenoyl-[acp] => NAD + Myristoyl-ACP | cytosol | 1.3.1.9, 2.3.1.86 | 1598_._283_._peg_._1551 | -
Hexanoyl-[acyl-carrier protein]:malonyl-CoA C-acyltransferase(decarboxylating, oxoacyl- and enoyl-reducing) | NADH + H+ + (2E)-Hexenoyl-[acp] => NAD + Hexanoyl-ACP | cytosol | 1.3.1.9, 2.3.1.86 | 1598_._283_._peg_._1551 | -

Genes: 1598_._283_._peg_._1540, 1598_._283_._peg_._1545, 1598_._283_._peg_._1551, 1598_._283_._peg_._1543

Subsystem: Fatty acid biosynthesis